Cell Wall/Membrane/Envelope Metabolism in an organism or community that the file does not name
Subsystem of GCF_020709535.1 (pascalaldo/bigg_models_data), a genome-scale metabolic model of an organism or community that the file does not name. It holds 3 reactions and 3 genes.
The model file names no subsystems; reactions are grouped by the subsystem or pathway that their identifiers have in BiGG, VMH, KEGG or MetaCyc, so a group may be only a fragment of its pathway.

1. Myo-inositol 1-phosphatase
   H2O + 1D-myo-Inositol 1-phosphate → Myo-Inositol + Phosphate  (cytosol)
   Genes: CLOINNGCF_020709535_13505

2. UDP-N-acetylglucosamine diphosphorylase
   N-Acetyl-D-glucosamine 1-phosphate + UTP + H+ → Diphosphate + UDP-N-acetyl-D-glucosamine  (cytosol)
   Genes: CLOINNGCF_020709535_12415

3. UDP-N-acetylglucosamine 1-carboxyvinyltransferase
   Phosphoenolpyruvate + UDP-N-acetyl-D-glucosamine → Phosphate + UDP-N-acetyl-3-O-(1-carboxyvinyl)-D-glucosamine  (cytosol)
   Genes: CLOINNGCF_020709535_15035